Path2Models BMID000000141306: Cyanoamino acid metabolism
Organism: Mycoplasma hominis (strain ATCC 23114 / NBRC 14850 / NCTC 10111 / PG21)
3 reactions and 4 genes.
The model assigns no subsystems; reactions are grouped by the KEGG pathway of their KEGG reaction, so a group may be only a fragment of its pathway. Arrows are two-way because the pipeline did not curate directions.

1. 5,10-Methylenetetrahydrofolate:glycine hydroxymethyltransferase (MNXR2619_i), EC 2.1.2.1
   (6R)-5,10-methylenetetrahydrofolate + H2O + glycine <-> L-serine + (6S)-5,6,7,8-tetrahydrofolate  (intracellular)
   Genes: MHO_4650 or MetaCyc_GBZD_506_MONOMER

2. L-aspartate:ammonia ligase (AMP-forming) (MNXR844_i), EC 6.3.1.1, 6.3.5.4
   H(+) + diphosphate(3-) + AMP + L-asparagine zwitterion <-> NH4(+) + ATP + L-aspartate(1-)  (intracellular)
   Genes: MHO_3650 or MetaCyc_GBZD_398_MONOMER

3. L-Asparagine amidohydrolase (MNXR842_i), EC 3.5.1.1, 3.5.1.38, 3.5.5.4
   NH4(+) + L-aspartate(1-) <-> L-asparagine zwitterion + H2O  (intracellular)
   Genes: MHO_3650

Genes: MHO_4650, MetaCyc_GBZD_506_MONOMER, MHO_3650, MetaCyc_GBZD_398_MONOMER